AGORA2 Helicobacter pylori Hp H 24: Citric acid cycle
Organism: Helicobacter pylori Hp H 24
14 reactions and 16 genes.
Reactions are grouped by the subsystem they have in other AGORA2 strains.

reaction | equation | compartment | EC | gene rule | PMID
ACONTa: aconitase (half-reaction A, Citrate hydro-lyase) | Citrate <=> cis-Aconitate + Water | cytoplasm | 4.2.1.3 | DV44_RS07450 | -
ACONTb: aconitase (half-reaction B, Isocitrate hydro-lyase) | cis-Aconitate + Water <=> Isocitrate | cytoplasm | 4.2.1.3 | DV44_RS07450 | -
ICDHy: Isocitrate Dehydrogenase (NADP) | Isocitrate + Nicotinamide adenine dinucleotide phosphate => 2-Oxoglutarate + Carbon dioxide + Nicotinamide adenine dinucleotide phosphate - reduced | cytoplasm | 1.1.1.42 | 992039.3.220_7.peg | -
OOR2r: 2-oxoglutarate synthase (rev) | Carbon dioxide + Reduced ferredoxin + Succinyl-CoA <=> 2-Oxoglutarate + Coenzyme A + Oxidized ferredoxin + proton | cytoplasm | 1.2.7.3 | 992039.3.855_16.peg or 992039.3.856_14.peg or 992039.3.857_15.peg or 992039.3.858_17.peg | -
OAASr: Oxaloacetate synthase, reversible | Citrate + Coenzyme A + proton <=> Acetyl-CoA + Water + Oxaloacetate | cytoplasm | 2.3.3.1, 2.3.3.3, 4.1.3.7 | 992039.3.219.peg | -
MALFADO: (S)-Malate:FAD oxidoreductase | Flavin adenine dinucleotide oxidized + L-malate <=> Flavin adenine dinucleotide reduced + Oxaloacetate | cytoplasm | 1.1.5.4 | DV44_RS03760 or WP_000061401.1 | -
SUCD4: succinate dehyrdogenase | Flavin adenine dinucleotide reduced + Ubiquinone-8 <=> Flavin adenine dinucleotide oxidized + Ubiquinol-8 | cytoplasm | 1.3.99.1 | DV44_RS04250 and DV44_RS04245 | -
FRD2: fumarate reductase | Fumarate + Menaquinol 8 => Menaquinone 8 + Succinate | cytoplasm | 1.3.99.1 | 992039.3.383_22.peg or 992039.3.384_25.peg | -
MDH3: Malate dehydrogenase (menaquinone 8 as acceptor) | L-malate + Menaquinone 8 => Menaquinol 8 + Oxaloacetate | cytoplasm | 1.1.5.4 | 992039.3.284_40.peg | -
SUCD1: succinate dehydrogenase | Flavin adenine dinucleotide oxidized + Succinate <=> Flavin adenine dinucleotide reduced + Fumarate | cytoplasm | 1.3.5.2 | (unknown gene and DV44_RS04250 and DV44_RS04245) or WP_000706018.1 | -
FRD3: fumarate reductase | 2-Demethylmenaquinol 8 + Fumarate => 2-Demethylmenaquinone 8 + Succinate | cytoplasm | 1.3.99.1 | 992039.3.383_22.peg or 992039.3.384_25.peg | -
FRD7: fumarate reductase | Fumarate + Ubiquinol-8 => Ubiquinone-8 + Succinate | cytoplasm | 1.3.99.1 | - | -
FUM: Fumarase | Fumarate + Water <=> L-malate | cytoplasm | 4.2.1.2 | 992039.3.1587_36.peg | -
MDH2: Malate dehydrogenase (ubiquinone 8 as acceptor) | L-malate + Ubiquinone-8 => Oxaloacetate + Ubiquinol-8 | cytoplasm | 1.1.5.4 | 992039.3.284_40.peg | -